# Nucleotide metabolism - Candidatus Rickettsia kotlanii
KEGG pathway rkt01232
Organism: Candidatus Rickettsia kotlanii (Prokaryotes > Bacteria > Alphaproteobacteria > Rickettsia)
The steps and any description are KEGG's general ones. This genome's genes are matched to them by orthology.
Only part of this genome's gene assignments is listed here.
Class: Pathway map

Pyrimidine ribonucleotide biosynthesis, UMP => UDP/UTP,CDP/CTP (module M00052, complete in this genome)
Step 1: UMP <=> UDP. ATP + UMP <=> ADP + UDP (R00158, EC 2.7.4.22). Catalysed by uridylate kinase: pyrH (FLA4_06100).
Step 2: UDP <=> UTP. ATP + UDP <=> ADP + UTP (R00156, EC 2.7.4.6). Catalysed by nucleoside-diphosphate kinase: ndk (FLA4_04960).
Step 3: UTP => CTP. ATP + UTP + Ammonia <=> ADP + Orthophosphate + CTP (R00571, EC 6.3.4.2). Catalysed by CTP synthase: pyrG (FLA4_09150). Alternatively: ATP + UTP + L-Glutamine + H2O <=> ADP + Orthophosphate + CTP + L-Glutamate (R00573, EC 6.3.4.2). Catalysed by CTP synthase: pyrG.
Step 4: CTP <=> CDP. ATP + CDP <=> ADP + CTP (R00570, EC 2.7.4.6). Catalysed by nucleoside-diphosphate kinase: ndk.

Pyrimidine deoxyribonucleotide biosynthesis, UDP => dTTP (module M00938, complete in this genome)
Step 1: UDP <=> dUDP. Reaction R02018.
Step 2: dUDP <=> dUTP. ATP + dUDP <=> ADP + dUTP (R02331, EC 2.7.4.6). Catalysed by nucleoside-diphosphate kinase: ndk.
Step 3: dUTP => dUMP. dUTP + H2O <=> dUMP + Diphosphate (R02100, EC 3.6.1.23). Catalysed by dUTP diphosphatase: dut (FLA4_09430).
Step 4: dUMP => dTMP. 5,10-Methylenetetrahydrofolate + dUMP + NADPH + H+ <=> Tetrahydrofolate + dTMP + NADP+ (R06613, EC 2.1.1.148). Catalysed by thymidylate synthase (FAD): thyX (FLA4_08070).
Step 5: dTMP => dTDP. ATP + dTMP <=> ADP + dTDP (R02094, EC 2.7.4.9). Catalysed by dTMP kinase: tmk (FLA4_01210).
Step 6: dTDP <=> dTTP. ATP + dTDP <=> ADP + dTTP (R02093, EC 2.7.4.6). Catalysed by nucleoside-diphosphate kinase: ndk.

Deoxyribonucleotide biosynthesis, ADP/GDP/CDP/UDP => dATP/dGTP/dCTP/dUTP (module M00053, partly present)
Step 1: ADP => dADP. Reaction R02017.
Step 2: dADP <=> dATP. ATP + dADP <=> ADP + dATP (R01137, EC 2.7.4.6). Catalysed by nucleoside-diphosphate kinase: ndk.
Step 3: New starting compound: GDP => dGDP. Reaction R02019.
Step 4: dGDP <=> dGTP. ATP + dGDP <=> ADP + dGTP (R01857, EC 2.7.4.6). Catalysed by nucleoside-diphosphate kinase: ndk.
Step 5: New starting compound: CDP => dCDP. Reaction R02024.
Step 6: dCDP <=> dCTP. ATP + dCDP <=> ADP + dCTP (R02326, EC 2.7.4.6). Catalysed by nucleoside-diphosphate kinase: ndk.
Step 7: New starting compound: UDP <=> dUDP. Reaction R02018.
Step 8: dUDP <=> dUTP. Reaction R02331 (ndk), as in step 2 of module M00938.

Adenine ribonucleotide biosynthesis, IMP => ADP,ATP (module M00049, partly present)
Step 1: IMP => N6-(1,2-Dicarboxyethyl)-AMP. Reaction R01135.
Step 2: N6-(1,2-Dicarboxyethyl)-AMP => AMP. Reaction R01083.
Step 3: AMP <=> ADP. ATP + AMP <=> 2 ADP (R00127, EC 2.7.4.3). Catalysed by adenylate kinase: adk (FLA4_00610).
Step 4: ADP <=> ATP. ATP + NDP <=> ADP + Nucleoside triphosphate (R00331, EC 2.7.4.6). Catalysed by nucleoside-diphosphate kinase: ndk.

Guanine ribonucleotide biosynthesis, IMP => GDP,GTP (module M00050, partly present)
Step 1: IMP => Xanthosine 5'-phosphate. Reaction R01130.
Step 2: Xanthosine 5'-phosphate => GMP. Reaction R01230 or R01231.
Step 3: GMP <=> GDP. ATP + GMP <=> ADP + GDP (R00332, EC 2.7.4.8). Catalysed by guanylate kinase: gmk (FLA4_02410).
Step 4: GDP <=> GTP. ATP + GDP <=> ADP + GTP (R00330, EC 2.7.4.6). Catalysed by nucleoside-diphosphate kinase: ndk.

Further reactions
dGMP <=> dGDP. ATP + dGMP <=> ADP + dGDP (R02090, EC 2.7.4.8). Catalysed by guanylate kinase: gmk.
CMP <=> CDP. ATP + CMP <=> ADP + CDP (R00512, EC 2.7.4.25). Catalysed by CMP/dCMP kinase: cmk (FLA4_10870).
dUMP => dUDP. ATP + dUMP <=> ADP + dUDP (R02098, EC 2.7.4.9). Catalysed by dTMP kinase: tmk.
dCMP <=> dCDP. ATP + dCMP <=> ADP + dCDP (R01665, EC 2.7.4.25). Catalysed by CMP/dCMP kinase: cmk.
dCTP => dUTP. dCTP + H2O <=> dUTP + Ammonia (R02325, EC 3.5.4.13). Catalysed by dCTP deaminase: dcd (FLA4_05110).
dIDP <=> dITP. ATP + dIDP <=> ADP + dITP (R03530, EC 2.7.4.6). Catalysed by nucleoside-diphosphate kinase: ndk.
IDP <=> ITP. ATP + IDP <=> ADP + ITP (R00722, EC 2.7.4.6). Catalysed by nucleoside-diphosphate kinase: ndk.
dAMP <=> dADP. ATP + dAMP <=> ADP + dADP (R01547, EC 2.7.4.3). Catalysed by adenylate kinase: adk.

Modules complete in this genome
Pyrimidine ribonucleotide biosynthesis, UMP => UDP/UTP,CDP/CTP (M00052)
Pyrimidine deoxyribonucleotide biosynthesis, UDP => dTTP (M00938)
